Path2Models BMID000000141193: One carbon pool by folate
Organism: Capnocytophaga ochracea (strain ATCC 27872 / DSM 7271 / JCM 12966 / VPI 2845)
25 reactions and 19 genes.
The model assigns no subsystems; reactions are grouped by the KEGG pathway of their KEGG reaction, so a group may be only a fragment of its pathway. Arrows are two-way because the pipeline did not curate directions.

- (6R)-5,10-methylenetetrahydrofolate + dUMP ⇌ dTMP + dihydrofolate(2-) in the intracellular. 5,10-Methylenetetrahydrofolate:dUMP C-methyltransferase (EC 2.1.1.45), encoded by COCH_RS06250 or MetaCyc_GH5D_1272_MONOMER.
- H(+) + NADH(2-) + dihydrofolate(2-) ⇌ (6S)-5,6,7,8-tetrahydrofolate + NAD(+) in the intracellular. 5,6,7,8-tetrahydrofolate:NAD+ oxidoreductase (EC 1.5.1.3), encoded by COCH_RS02490.
- H(+) + NADH(2-) + folate ⇌ dihydrofolate(2-) + NAD(+) in the intracellular. dihydrofolate:NAD+ oxidoreductase (EC 1.5.1.3), encoded by COCH_RS02490.
- H(+) + dihydrofolate(2-) + NADPH ⇌ NADP(+) + (6S)-5,6,7,8-tetrahydrofolate in the intracellular. 5,6,7,8-tetrahydrofolate:NADP+ oxidoreductase (EC 1.5.1.3), encoded by COCH_RS02490 or MetaCyc_GH5D_499_MONOMER.
- H(+) + NADPH + folate ⇌ dihydrofolate(2-) + NADP(+) in the intracellular. dihydrofolate:NADP+ oxidoreductase (EC 1.5.1.3), encoded by COCH_RS02490.
- H(+) + (6R)-5,10-methylenetetrahydrofolate + NADPH ⇌ 5-methyltetrahydrofolate(2-) + NADP(+) in the intracellular. 5-methyltetrahydrofolate:NADP+ oxidoreductase (EC 1.5.1.20, 1.7.99.5), encoded by metF.
- H(+) + NADH(2-) + (6R)-5,10-methylenetetrahydrofolate ⇌ 5-methyltetrahydrofolate(2-) + NAD(+) in the intracellular. 5-methyltetrahydrofolate:NAD+ oxidoreductase (EC 1.5.1.20), encoded by metF or MetaCyc_GH5D_420_MONOMER.
- L-methionine zwitterion + (6S)-5,6,7,8-tetrahydrofolate ⇌ homocysteine zwitterion + 5-methyltetrahydrofolate(2-) in the intracellular. 5-Methyltetrahydrofolate:L-homocysteine S-methyltransferase (EC 2.1.1.13, 2.1.1.14), encoded by metE.
- 2 H(+) + 2 reduced ferredoxin + (6R)-5,10-methylenetetrahydrofolate ⇌ 2 oxidized ferredoxin + 5-methyltetrahydrofolate(2-) in the intracellular. 5-methyltetrahydrofolate:ferredoxin oxidoreductase (EC 1.5.7.1), encoded by metF.
- H(+) + 5-methyltetrahydrofolate(2-) + dimethyl sulfide ⇌ trimethylsulfonium + (6S)-5,6,7,8-tetrahydrofolate in the intracellular. Trimethylsulfonium:tetrahydrofolate N-methyltransferase (EC 2.1.1.19), no gene assigned.
- H(+) + N(2)-formyl-N(1)-(5-phospho-D-ribosyl)glycinamide(2-) + (6S)-5,6,7,8-tetrahydrofolate ⇌ 10-formyltetrahydrofolate(2-) + N(1)-(5-phospho-D-ribosyl)glycinamide(1-) in the intracellular. 10-Formyltetrahydrofolate:5'-phosphoribosylglycinamide formyltransferase (EC 2.1.2.2), encoded by purN or COCH_RS02280 or purH or MetaCyc_GH5D_737_MONOMER.
- 10-formyltetrahydrofolate(2-) + 5-amino-1-(5-phospho-D-ribosyl)imidazole-4-carboxamide(2-) ⇌ 5-formamido-1-(5-phospho-D-ribosyl)imidazole-4-carboxamide(2-) + (6S)-5,6,7,8-tetrahydrofolate in the intracellular. 10-Formyltetrahydrofolate:5'-phosphoribosyl-5-amino-4-imidazolecarboxamide formyltransferase (EC 2.1.2.3), encoded by purH or COCH_RS02280 or purN or MetaCyc_GH5D_1599_MONOMER.
- (6R)-5,10-methylenetetrahydrofolate + H2O + glycine ⇌ L-serine + (6S)-5,6,7,8-tetrahydrofolate in the intracellular. 5,10-Methylenetetrahydrofolate:glycine hydroxymethyltransferase (EC 2.1.2.1), encoded by glyA or MetaCyc_GH5D_1664_MONOMER.
- H2O + N(1)-(5-phospho-D-ribosyl)glycinamide(1-) + (6R)-5,10-methenyltetrahydrofolate ⇌ 2 H(+) + N(2)-formyl-N(1)-(5-phospho-D-ribosyl)glycinamide(2-) + (6S)-5,6,7,8-tetrahydrofolate in the intracellular. R04326 (EC 2.1.2.2), encoded by purN.
- (6S)-5,6,7,8-tetrahydrofolate + N-formylmethionyl-tRNA(fMet) ⇌ 10-formyltetrahydrofolate(2-) + Met-tRNA(Met) in the intracellular. 10-Formyltetrahydrofolate:L-methionyl-tRNA N-formyltransferase (EC 2.1.2.9), encoded by fmt.
- H2O + (6R)-5,10-methenyltetrahydrofolate ⇌ H(+) + 10-formyltetrahydrofolate(2-) in the intracellular. 5,10-Methenyltetrahydrofolate 5-hydrolase (decyclizing) (EC 3.5.4.9, 6.3.4.3), encoded by folD or MetaCyc_GH5D_1834_MONOMER.
- ATP + formate + (6S)-5,6,7,8-tetrahydrofolate ⇌ 10-formyltetrahydrofolate(2-) + ADP + phosphate in the intracellular. Formate:tetrahydrofolate ligase (ADP-forming) (EC 3.5.4.9, 6.3.4.3), encoded by COCH_RS02280 or purN or purH or MetaCyc_GH5D_458_MONOMER.
- H2O + 10-formyltetrahydrofolate(2-) ⇌ H(+) + formate + (6S)-5,6,7,8-tetrahydrofolate in the intracellular. 10-Formyltetrahydrofolate amidohydrolase (EC 3.5.1.10), no gene assigned.
- 2 H(+) + 2 NADH(2-) + folate ⇌ (6S)-5,6,7,8-tetrahydrofolate + 2 NAD(+) in the intracellular. 5,6,7,8-tetrahydrofolate:NAD+ oxidoreductase (EC 1.5.1.3), encoded by COCH_RS02490.
- (6R)-5,10-methylenetetrahydrofolate + NAD(+) ⇌ NADH(2-) + (6R)-5,10-methenyltetrahydrofolate in the intracellular. 5,10-methylenetetrahydrofolate:NAD+ oxidoreductase (EC 1.5.1.15, 1.5.1.5), encoded by folD or MetaCyc_GH5D_1834_MONOMER.
- (6R)-5,10-methylenetetrahydrofolate + NADP(+) ⇌ (6R)-5,10-methenyltetrahydrofolate + NADPH in the intracellular. 5,10-methylenetetrahydrofolate:NADP+ oxidoreductase (EC 1.5.1.5), encoded by folD or MetaCyc_GH5D_1834_MONOMER.
- H(+) + ATP + 5-Formyltetrahydrofolate ⇌ H(+) + (6R)-5,10-methenyltetrahydrofolate + ADP + phosphate in the intracellular. 5-Formyltetrahydrofolate cyclo-ligase (ADP-forming) (EC 6.3.3.2), encoded by COCH_RS09055.
- 2 H(+) + 2 NADPH + folate ⇌ 2 NADP(+) + (6S)-5,6,7,8-tetrahydrofolate in the intracellular. 5,6,7,8-tetrahydrofolate:NADP+ oxidoreductase (EC 1.5.1.3), encoded by COCH_RS02490.
- D-alanine zwitterion + (6R)-5,10-methylenetetrahydrofolate + H2O ⇌ 2-methylserine zwitterion + (6S)-5,6,7,8-tetrahydrofolate in the intracellular. 5,10-Methylenetetrahydrofolate:D-alanine 2-hydroxymethyltransferase (EC 2.1.2.7), encoded by glyA.
- NH4(+) + dihydrolipoylprotein + (6R)-5,10-methylenetetrahydrofolate ⇌ (6S)-5,6,7,8-tetrahydrofolate + S(8)-aminomethyldihydrolipoylprotein in the intracellular. S-aminomethyldihydrolipoylprotein:(6S)-tetrahydrofolate aminomethyltransferase (ammonia-forming) (EC 2.1.2.10), encoded by glyA.